Valine, leucine and isoleucine biosynthesis in Streptomyces albus J1074
Subsystem of Path2Models BMID000000142451, a genome-scale metabolic model of Streptomyces albus J1074. It holds 24 reactions and 20 genes.
The model assigns no subsystems; reactions are grouped by the KEGG pathway of their KEGG reaction, so a group may be only a fragment of its pathway. Arrows are two-way because the pipeline did not curate directions.

1. R03898, EC 4.2.1.35
   H2O + citraconate(2-) <-> D-erythro-3-methylmalate(2-)  (intracellular)
   Genes: XNR_1254 or XNR_1255
   KEGG R03898

2. (2R,3S)-3-methylmalate:NAD+ oxidoreductase, EC 1.1.1.85, 1.1.1.n5
   NADH(2-) + CO(2) + 2-oxobutanoate <-> D-erythro-3-methylmalate(2-) + NAD(+)  (intracellular)
   Genes: XNR_1305
   KEGG R00994

3. L-Valine:NAD+ oxidoreductase(deaminating), EC 1.4.1.23, 1.4.1.9
   H(+) + NADH(2-) + NH4(+) + 3-methyl-2-oxobutanoate <-> L-valine zwitterion + H2O + NAD(+)  (intracellular)
   Genes: XNR_2839 or XNR_1304 or XNR_2513 or XNR_4064 or XNR_4438 or XNR_5309
   KEGG R01434

4. 3-Isopropylmalate:NAD+ oxidoreductase, EC 1.1.1.85
   H(+) + NADH(2-) + (2S)-2-isopropyl-3-oxosuccinate(2-) <-> NAD(+) + (2R,3S)-3-isopropylmalate(2-)  (intracellular)
   Genes: XNR_1305
   KEGG R04426

5. 3-Isopropylmalate hydro-lyase, EC 4.2.1.33
   (2R,3S)-3-isopropylmalate(2-) <-> 2-isopropylmaleate(2-) + H2O  (intracellular)
   Genes: XNR_1254 or XNR_1255
   KEGG R04001

6. 2-Isopropylmalate hydro-lyase, EC 4.2.1.33
   (2S)-2-isopropylmalate(2-) <-> 2-isopropylmaleate(2-) + H2O  (intracellular)
   Genes: XNR_1254 or XNR_1255
   KEGG R03968

7. L-leucine:NAD+ oxidoreductase (deaminating), EC 1.4.1.9
   H(+) + NADH(2-) + NH4(+) + 4-methyl-2-oxopentanoate <-> L-leucine zwitterion + H2O + NAD(+)  (intracellular)
   Genes: XNR_1304 or XNR_4438 or XNR_5309
   KEGG R01088

8. L-Leucine:2-oxoglutarate aminotransferase, EC 2.6.1.42, 2.6.1.6, 2.6.1.67
   4-methyl-2-oxopentanoate + L-glutamate <-> L-leucine zwitterion + 2-oxoglutarate  (intracellular)
   Genes: XNR_1304 or XNR_4438 or XNR_5309
   KEGG R01090

9. L-Valine:2-oxoglutarate aminotransferase, EC 2.6.1.42, 2.6.1.6
   3-methyl-2-oxobutanoate + L-glutamate <-> L-valine zwitterion + 2-oxoglutarate  (intracellular)
   Genes: XNR_1304 or XNR_4438 or XNR_5309 or XNR_2513 or XNR_2839 or XNR_4064
   KEGG R01214

10. L-Isoleucine:2-oxoglutarate aminotransferase, EC 2.6.1.42, 2.6.1.67
   2-oxoglutarate + L-isoleucine zwitterion <-> (S)-3-methyl-2-oxovalerate + L-glutamate  (intracellular)
   Genes: XNR_1304 or XNR_4438 or XNR_5309
   KEGG R02199

11. (R)-2,3-Dihydroxy-3-methylpentanoate hydro-lyase, EC 4.2.1.9
   H2O + (S)-3-methyl-2-oxovalerate <-> (2R,3R)-2,3-dihydroxy-3-methylpentanoate  (intracellular)
   Genes: XNR_3504
   KEGG R05070

12. (R)-2,3-Dihydroxy-3-methylpentanoate:NADP+ oxidoreductase (isomerizing), EC 1.1.1.86
   H(+) + (R)-3-hydroxy-3-methyl-2-oxopentanoate + NADPH <-> (2R,3R)-2,3-dihydroxy-3-methylpentanoate + NADP(+)  (intracellular)
   Genes: XNR_1319
   KEGG R05068

13. (R)-2,3-Dihydroxy-3-methylbutanoate:NADP+ oxidoreductase (isomerizing), EC 1.1.1.86
   H(+) + 3-hydroxy-3-methyl-2-oxobutanoate + NADPH <-> NADP(+) + 2,3-dihydroxy-3-methylbutanoate  (intracellular)
   Genes: XNR_1319
   KEGG R04440

14. 2,3-Dihydroxy-3-methylbutanoate hydro-lyase, EC 4.2.1.9
   2,3-dihydroxy-3-methylbutanoate <-> H2O + 3-methyl-2-oxobutanoate  (intracellular)
   Genes: XNR_3504
   KEGG R01209, R04441

15. acetyl-CoA:3-methyl-2-oxobutanoate C-acetyltransferase (thioester-hydrolysing, carboxymethyl-forming), EC 2.3.3.13, 4.1.3.12
   H2O + acetyl-CoA(4-) + 3-methyl-2-oxobutanoate <-> H(+) + CoA + (2S)-2-isopropylmalate(2-)  (intracellular)
   Genes: XNR_1299 or XNR_4410
   KEGG R01213

16. L-Valine:pyruvate aminotransferase, EC 2.6.1.66
   3-methyl-2-oxobutanoate + L-alanine zwitterion <-> L-valine zwitterion + pyruvate  (intracellular)
   Genes: XNR_2513 or XNR_4064 or XNR_1304 or XNR_2839 or XNR_4438 or XNR_5309
   KEGG R01215

17. pyruvate:2-oxobutanoate acetaldehydetransferase (decarboxylating), EC 2.2.1.6, 4.1.3.18
   H(+) + 2-oxobutanoate + pyruvate <-> (S)-2-hydroxy-2-ethyl-3-oxobutanoate + CO(2)  (intracellular)
   Genes: XNR_1320 or XNR_1321 or XNR_4225
   KEGG R08648

18. (S)-2-Aceto-2-hydroxybutanoate:NADP+ oxidoreductase (isomerizing), EC 1.1.1.86, 5.4.99.3
   (S)-2-hydroxy-2-ethyl-3-oxobutanoate <-> (R)-3-hydroxy-3-methyl-2-oxopentanoate  (intracellular)
   Genes: XNR_1319
   KEGG R05069

19. pyruvate:pyruvate acetaldehydetransferase (decarboxylating), EC 2.2.1.6, 4.1.3.18
   H(+) + 2 pyruvate <-> CO(2) + 2-acetyllactate  (intracellular)
   Genes: XNR_1320 or XNR_1321 or XNR_4225
   KEGG R00006, R00226

20. 2-Acetolactate methylmutase, EC 1.1.1.86, 5.4.99.3
   3-hydroxy-3-methyl-2-oxobutanoate <-> 2-acetyllactate  (intracellular)
   Genes: XNR_1319
   KEGG R03052, R05071

21. R01652, EC 1.1.1.85
   H(+) + (2S)-2-isopropyl-3-oxosuccinate(2-) <-> CO(2) + 4-methyl-2-oxopentanoate  (intracellular)
   Genes: XNR_1305
   KEGG R01652

22. L-Isoleucine:NAD+ oxidoreductase(deaminating), EC 1.4.1.9
   H2O + L-isoleucine zwitterion + NAD(+) <-> H(+) + NADH(2-) + NH4(+) + (S)-3-methyl-2-oxovalerate  (intracellular)
   Genes: XNR_1304 or XNR_4438 or XNR_5309
   KEGG R02196

23. L-threonine ammonia-lyase (2-oxobutanoate-forming), EC 4.3.1.19
   NH4(+) + 2-oxobutanoate <-> L-threonine zwitterion  (intracellular)
   Genes: XNR_0081 or XNR_2291 or XNR_3281 or XNR_4041
   KEGG R00996

24. (R)-2-Methylmalate hydro-lyase, EC 4.2.1.35
   H2O + citraconate(2-) <-> D-citramalate(2-)  (intracellular)
   Genes: XNR_1254 or XNR_1255
   KEGG R03896

Genes: XNR_0081, XNR_2291, XNR_3281, XNR_4041, XNR_1304, XNR_4438, XNR_5309, XNR_2513, XNR_2839, XNR_4064, XNR_1254, XNR_1255, XNR_1305, XNR_1319, XNR_1299, XNR_4410, XNR_3504, XNR_1320, XNR_1321, XNR_4225